Transport in an organism or community that the file does not name
Subsystem of CS_bin_14_pep (JianfengLiu1/Biohydrogen_GEMs_iMeta), a genome-scale metabolic model of an organism or community that the file does not name. It holds 65 reactions and 40 genes.
The model file names no subsystems; reactions are grouped by the subsystem or pathway that their identifiers have in BiGG, VMH, KEGG or MetaCyc, so a group may be only a fragment of its pathway.

- 6-Phospho-D-gluconate [extracellular space] + H+ [extracellular space] <-> 6-Phospho-D-gluconate [cytosol] + H+ [cytosol]. 6 Phospho D gluconate transport inout via proton symport, no gene assigned. MetaNetX MNXR95102.
- N-Acetyl-D-mannosamine [extracellular space] + H+ [extracellular space] -> N-Acetyl-D-mannosamine [cytosol] + H+ [cytosol]. N acetyl D mannosamine proton symport, no gene assigned. MetaNetX MNXR95276.
- Adenosine [extracellular space] + H+ [extracellular space] -> Adenosine [cytosol] + H+ [cytosol]. Adenosine transport in via proton symport, no gene assigned. Rhea 29987, 29988; MetaNetX MNXR95461.
- L-Alanine [extracellular space] + ATP [cytosol] + H2O [cytosol] -> ADP [cytosol] + L-Alanine [cytosol] + H+ [cytosol] + Phosphate [cytosol]. L-alanine transport via ABC system, encoded by CS_bin_14_GM001121 or CS_bin_14_GM001369 or (CS_bin_14_GM000054 and CS_bin_14_GM000520 and CS_bin_14_GM000521 and CS_bin_14_GM000522 and CS_bin_14_GM000788). MetaNetX MNXR95703.
- AMP [extracellular space] + H+ [extracellular space] -> AMP [cytosol] + H+ [cytosol]. AMP transport inout via proton symport, no gene assigned. MetaNetX MNXR95831.
- L-Asparagine [extracellular space] + H+ [extracellular space] -> L-Asparagine [cytosol] + H+ [cytosol]. L asparagine reversible transport via proton symport, no gene assigned. MetaNetX MNXR96066.
- L-Aspartate [extracellular space] + ATP [cytosol] + H2O [cytosol] -> ADP [cytosol] + L-Aspartate [cytosol] + H+ [cytosol] + Phosphate [cytosol]. L-aspartate transport via ABC system (EC 3.6.3.21), encoded by CS_bin_14_GM001121 or CS_bin_14_GM001369 or (CS_bin_14_GM001121 and CS_bin_14_GM001369). Rhea 29039, 29040; MetaNetX MNXR96103.
- ATP [cytosol] + Calcium [cytosol] + H2O [cytosol] -> ADP [cytosol] + Calcium [extracellular space] + H+ [cytosol] + Phosphate [cytosol]. Calcium efflux  via ABC system (EC 3.6.3.8), encoded by CS_bin_14_GM001598. Rhea 18105, 18106; MetaNetX MNXR96435.
- CMP [extracellular space] + H+ [extracellular space] -> CMP [cytosol] + H+ [cytosol]. CMP transport inout via proton symport, no gene assigned. MetaNetX MNXR96805.
- Cys Gly [extracellular space] + H+ [extracellular space] -> Cys Gly [cytosol] + H+ [cytosol]. Cys Gly transport in via symport, no gene assigned. MetaNetX MNXR97002.
- ATP [cytosol] + L-Cysteine [extracellular space] + H2O [cytosol] -> ADP [cytosol] + L-Cysteine [cytosol] + H+ [cytosol] + Phosphate [cytosol]. L-cysteine transport via ABC system (EC 3.6.3.21), encoded by CS_bin_14_GM001121 or CS_bin_14_GM001369. Rhea 29783, 29784; MetaNetX MNXR97025.
- D-Fructose 6-phosphate [extracellular space] + 2 Phosphate [cytosol] -> D-Fructose 6-phosphate [cytosol] + 2 Phosphate [extracellular space]. Fructose 6 phosphate transport via phosphate antiport, no gene assigned. MetaNetX MNXR99079.
- ATP [cytosol] + Fe2+ [extracellular space] + H2O [cytosol] -> ADP [cytosol] + Fe2+ [cytosol] + H+ [cytosol] + Phosphate [cytosol]. Iron (II) transport via ABC system, encoded by CS_bin_14_GM000556. MetaNetX MNXR99504.
- ATP [cytosol] + Iron (Fe3+) [extracellular space] + H2O [cytosol] -> ADP [cytosol] + Iron (Fe3+) [cytosol] + H+ [cytosol] + Phosphate [cytosol]. Iron (III) transport via ABC system (EC 3.6.3.30), encoded by CS_bin_14_GM000210 or CS_bin_14_GM000309 or CS_bin_14_GM000541 or CS_bin_14_GM000542 or CS_bin_14_GM000556 or CS_bin_14_GM000713 or CS_bin_14_GM000784 or CS_bin_14_GM001483 or (CS_bin_14_GM000210 and CS_bin_14_GM000309) or (CS_bin_14_GM000210 and CS_bin_14_GM000541) or (CS_bin_14_GM000210 and CS_bin_14_GM000542) or (CS_bin_14_GM000210 and CS_bin_14_GM000556) or (CS_bin_14_GM000210 and CS_bin_14_GM000784) or (CS_bin_14_GM000309 and CS_bin_14_GM000542) or (CS_bin_14_GM000309 and CS_bin_14_GM000556) or (CS_bin_14_GM000309 and CS_bin_14_GM000784) or (CS_bin_14_GM000309 and CS_bin_14_GM001483) or (CS_bin_14_GM000541 and CS_bin_14_GM000542) or (CS_bin_14_GM000541 and CS_bin_14_GM000556) or (CS_bin_14_GM000541 and CS_bin_14_GM000784) or (CS_bin_14_GM000541 and CS_bin_14_GM001483) or (CS_bin_14_GM000542 and CS_bin_14_GM001483) or (CS_bin_14_GM000556 and CS_bin_14_GM001483) or (CS_bin_14_GM000784 and CS_bin_14_GM001483) or (CS_bin_14_GM000210 and CS_bin_14_GM000309 and CS_bin_14_GM000542) or (CS_bin_14_GM000210 and CS_bin_14_GM000309 and CS_bin_14_GM000556) or (CS_bin_14_GM000210 and CS_bin_14_GM000309 and CS_bin_14_GM000784) or (CS_bin_14_GM000210 and CS_bin_14_GM000541 and CS_bin_14_GM000542) or (CS_bin_14_GM000210 and CS_bin_14_GM000541 and CS_bin_14_GM000556) or (CS_bin_14_GM000210 and CS_bin_14_GM000541 and CS_bin_14_GM000784) or (CS_bin_14_GM000309 and CS_bin_14_GM000542 and CS_bin_14_GM001483) or (CS_bin_14_GM000309 and CS_bin_14_GM000556 and CS_bin_14_GM001483) or (CS_bin_14_GM000309 and CS_bin_14_GM000784 and CS_bin_14_GM001483) or (CS_bin_14_GM000541 and CS_bin_14_GM000542 and CS_bin_14_GM001483) or (CS_bin_14_GM000541 and CS_bin_14_GM000556 and CS_bin_14_GM001483) or (CS_bin_14_GM000541 and CS_bin_14_GM000784 and CS_bin_14_GM001483). Rhea 12332, 12333; MetaNetX MNXR99525.
- ATP [cytosol] + 2 Citrate [extracellular space] + Iron (Fe3+) [extracellular space] + H2O [cytosol] -> ADP [cytosol] + 2 Citrate [cytosol] + Iron (Fe3+) [cytosol] + H+ [cytosol] + Phosphate [cytosol]. Iron  III  dicitrate transport via ABC system, encoded by CS_bin_14_GM000541 or CS_bin_14_GM001483 or (CS_bin_14_GM000541 and CS_bin_14_GM001483). MetaNetX MNXR99538.
- Folate [extracellular space] + H+ [extracellular space] -> Folate [cytosol] + H+ [cytosol]. Folate transport via proton simport, no gene assigned. MetaNetX MNXR99612.
- Formate [extracellular space] + H+ [extracellular space] -> Formate [cytosol] + H+ [cytosol]. Formate transport in via proton symport, encoded by CS_bin_14_GM000217. MetaNetX MNXR99621.
- D-Galactose [extracellular space] + Phosphoenolpyruvate [cytosol] <-> D-Galactose 6-phosphate [cytosol] + Pyruvate [cytosol]. Galactose transport via PTS, no gene assigned.
- ATP [cytosol] + L-Glutamine [extracellular space] + H2O [cytosol] -> ADP [cytosol] + L-Glutamine [cytosol] + H+ [cytosol] + Phosphate [cytosol]. L-glutamine transport via ABC system (EC 3.6.3.21), encoded by CS_bin_14_GM001121 or CS_bin_14_GM001369. Rhea 29895, 29896; MetaNetX MNXR100258.
- ATP [cytosol] + L-Glutamate [extracellular space] + H2O [cytosol] -> ADP [cytosol] + L-Glutamate [cytosol] + H+ [cytosol] + Phosphate [cytosol]. L-glutamate transport via ABC system (EC 3.6.3.21), encoded by CS_bin_14_GM001121 or CS_bin_14_GM001368 or CS_bin_14_GM001369 or (CS_bin_14_GM001121 and CS_bin_14_GM001369). Rhea 29035, 29036; MetaNetX MNXR100299.
- Glycerol 3-phosphate [extracellular space] + Phosphate [cytosol] -> Glycerol 3-phosphate [cytosol] + Phosphate [extracellular space]. Glycerol-3-phosphate : phosphate antiporter, no gene assigned. Rhea 29015, 29016; MetaNetX MNXR100321.
- GMP [extracellular space] + H+ [extracellular space] -> GMP [cytosol] + H+ [cytosol]. GMP transport inout via proton symport, no gene assigned. MetaNetX MNXR100385.
- ATP [cytosol] + Reduced glutathione [extracellular space] + H2O [cytosol] -> ADP [cytosol] + Reduced glutathione [cytosol] + H+ [cytosol] + Phosphate [cytosol]. Glutathione transport, encoded by CS_bin_14_GM001121.
- Hydrogen sulfide [cytosol] <-> Hydrogen sulfide [extracellular space]. H2s transport (diffusion), spontaneous (no gene). MetaNetX MNXR100494.
- ATP [cytosol] + H2O [cytosol] + Bicarbonate [extracellular space] -> ADP [cytosol] + H+ [cytosol] + Bicarbonate [cytosol] + Phosphate [cytosol]. Bicarbonate transport via ABC, encoded by CS_bin_14_GM000446 and CS_bin_14_GM000447. MetaNetX MNXR96227.
- ATP [cytosol] + H2O [cytosol] + L-Histidine [extracellular space] -> ADP [cytosol] + H+ [cytosol] + L-Histidine [cytosol] + Phosphate [cytosol]. L-histidine transport via ABC system (EC 3.6.3.21), encoded by CS_bin_14_GM001121 or CS_bin_14_GM001369. Rhea 29891, 29892; MetaNetX MNXR100644.
- H+ [extracellular space] + L-Histidine [extracellular space] -> H+ [cytosol] + L-Histidine [cytosol]. L histidine reversible transport via proton symport, no gene assigned. Rhea 37047, 37048; MetaNetX MNXR100645.
- ATP [cytosol] + H2O [cytosol] + L-Isoleucine [extracellular space] -> ADP [cytosol] + H+ [cytosol] + L-Isoleucine [cytosol] + Phosphate [cytosol]. L-isoleucine transport via ABC system, encoded by CS_bin_14_GM001121 or CS_bin_14_GM001369 or (CS_bin_14_GM000054 and CS_bin_14_GM000520 and CS_bin_14_GM000521 and CS_bin_14_GM000522 and CS_bin_14_GM000788). Rhea 29819, 29820; MetaNetX MNXR100821.
- Potassium [extracellular space] <-> Potassium [cytosol]. Potassium transport via uniport (facilitated diffusion), encoded by CS_bin_14_GM000840. Rhea 29463, 29464; MetaNetX MNXR100950.
- ATP [cytosol] + H2O [cytosol] + L-Leucine [extracellular space] -> ADP [cytosol] + H+ [cytosol] + L-Leucine [cytosol] + Phosphate [cytosol]. L-leucine transport via ABC system, encoded by CS_bin_14_GM001121 or CS_bin_14_GM001369 or (CS_bin_14_GM000054 and CS_bin_14_GM000520 and CS_bin_14_GM000521 and CS_bin_14_GM000522 and CS_bin_14_GM000788). Rhea 29807, 29808; MetaNetX MNXR101054.
- ATP [cytosol] + H2O [cytosol] + D-Methionine [extracellular space] -> ADP [cytosol] + H+ [cytosol] + D-Methionine [cytosol] + Phosphate [cytosol]. D-methionine transport via ABC system, encoded by CS_bin_14_GM001145. Rhea 29767, 29768; MetaNetX MNXR101472.
- ATP [cytosol] + H2O [cytosol] + L methionine R oxide [extracellular space] -> ADP [cytosol] + H+ [cytosol] + L methionine R oxide [cytosol] + Phosphate [cytosol]. L methionine R oxide transport via ABC system, encoded by CS_bin_14_GM001145. MetaNetX MNXR101487.
- ATP [cytosol] + H2O [cytosol] + L Methionine S oxide [extracellular space] -> ADP [cytosol] + H+ [cytosol] + L Methionine S oxide [cytosol] + Phosphate [cytosol]. L methionine S oxide transport via ABC system, encoded by CS_bin_14_GM001145. MetaNetX MNXR101482.
- ATP [cytosol] + H2O [cytosol] + L-Methionine [extracellular space] -> ADP [cytosol] + H+ [cytosol] + L-Methionine [cytosol] + Phosphate [cytosol]. L-methionine transport via ABC system, encoded by CS_bin_14_GM001121 or CS_bin_14_GM001145 or CS_bin_14_GM001369. Rhea 29779, 29780; MetaNetX MNXR101489.
- Magnesium [cytosol] <-> Magnesium [extracellular space]. Magnesium transport in/out via permease (no H+), encoded by CS_bin_14_GM001047. Rhea 29827, 29828; MetaNetX MNXR101507.
- H+ [extracellular space] + Manganese [extracellular space] -> H+ [cytosol] + Manganese [cytosol]. Manganese transport in via proton symport, no gene assigned. Rhea 29007, 29008; MetaNetX MNXR101681.
- ATP [cytosol] + H2O [cytosol] + Molybdate [extracellular space] -> ADP [cytosol] + H+ [cytosol] + Molybdate [cytosol] + Phosphate [cytosol]. Molybdate transport via ABC system (EC 3.6.3.29), encoded by CS_bin_14_GM000211 or CS_bin_14_GM000717 or (CS_bin_14_GM000211 and CS_bin_14_GM000717) or (CS_bin_14_GM000363 and CS_bin_14_GM000364) or (CS_bin_14_GM000363 and CS_bin_14_GM000716) or (CS_bin_14_GM000364 and CS_bin_14_GM000717) or (CS_bin_14_GM000716 and CS_bin_14_GM000717) or (CS_bin_14_GM000364 and CS_bin_14_GM000714 and CS_bin_14_GM000715). Rhea 22020, 22021; MetaNetX MNXR101689.
- ATP [cytosol] + H2O [cytosol] + Methanesulfonate [extracellular space] -> ADP [cytosol] + H+ [cytosol] + Methanesulfonate [cytosol] + Phosphate [cytosol]. Methanesulfonate transport via ABC system, encoded by CS_bin_14_GM000162. MetaNetX MNXR101741.
- ATP [cytosol] + H2O [cytosol] + Nickel [extracellular space] -> ADP [cytosol] + H+ [cytosol] + Nickel [cytosol] + Phosphate [cytosol]. Nickel transport via ABC system (EC 3.6.3.24), encoded by CS_bin_14_GM001145. Rhea 15557, 15558; MetaNetX MNXR101959.
- H+ [extracellular space] + Nitrate [cytosol] -> H+ [cytosol] + Nitrate [extracellular space]. Nitrate transport in via proton symport, no gene assigned. MetaNetX MNXR101994.
- H+ [extracellular space] + L-Phenylalanine [extracellular space] -> H+ [cytosol] + L-Phenylalanine [cytosol]. L phenylalanine reversible transport via proton symport, no gene assigned. Rhea 28923, 28924; MetaNetX MNXR102635.
- ATP [cytosol] + H2O [cytosol] + L-Proline [extracellular space] -> ADP [cytosol] + H+ [cytosol] + Phosphate [cytosol] + L-Proline [cytosol]. L-proline transport via ABC system, encoded by CS_bin_14_GM001121 or CS_bin_14_GM001369. Rhea 29815, 29816; MetaNetX MNXR103210.
- ATP [cytosol] + H2O [cytosol] + Putrescine [extracellular space] -> ADP [cytosol] + H+ [cytosol] + Phosphate [cytosol] + Putrescine [cytosol]. Putrescine transport via ABC system (EC 3.6.3.31), encoded by CS_bin_14_GM000609. Rhea 29995, 29996; MetaNetX MNXR103338.
- H+ [extracellular space] + Riboflavin C17H20N4O6 [extracellular space] -> H+ [cytosol] + Riboflavin C17H20N4O6 [cytosol]. Riboflavin transport in via proton symport, no gene assigned. MetaNetX MNXR104030.
- ATP [cytosol] + H2O [cytosol] + D-Ribose [extracellular space] -> ADP [cytosol] + H+ [cytosol] + Phosphate [cytosol] + D-Ribose [cytosol]. D-ribose transport via ABC system (EC 3.6.3.17), encoded by CS_bin_14_GM001005. Rhea 29903, 29904; MetaNetX MNXR104034.
- ATP [cytosol] + H2O [cytosol] + Iron bound extracellular staphyloferrin B [extracellular space] -> ADP [cytosol] + Fe2+ [cytosol] + H+ [cytosol] + Phosphate [cytosol] + Staphyloferrin B [cytosol]. Siderophore Mediated Iron Acquisition: Staphyloferrin A transport via ABC, encoded by CS_bin_14_GM000556.
- ATP [cytosol] + H2O [cytosol] + Iron bound extracellular staphyloferrin A [extracellular space] -> ADP [cytosol] + Fe2+ [cytosol] + H+ [cytosol] + Phosphate [cytosol] + Staphyloferrin A [cytosol]. Siderophore Mediated Iron Acquisition: Staphyloferrin B transport via ABC, encoded by CS_bin_14_GM000556.
- ATP [cytosol] + H2O [cytosol] + Staphyloferrin A [cytosol] -> ADP [cytosol] + H+ [cytosol] + Phosphate [cytosol] + Staphyloferrin A [extracellular space]. Siderophore Mediated Iron Acquisition: Staphyloferrin A export, encoded by CS_bin_14_GM000556.
- ATP [cytosol] + H2O [cytosol] + Sulfate [extracellular space] -> ADP [cytosol] + H+ [cytosol] + Phosphate [cytosol] + Sulfate [cytosol]. Sulfate transport via ABC system (EC 3.6.3.25), encoded by CS_bin_14_GM000713 or (CS_bin_14_GM000363 and CS_bin_14_GM000364) or (CS_bin_14_GM000363 and CS_bin_14_GM000713) or (CS_bin_14_GM000363 and CS_bin_14_GM000716) or (CS_bin_14_GM000364 and CS_bin_14_GM000717) or (CS_bin_14_GM000716 and CS_bin_14_GM000717). Rhea 10192, 10193; MetaNetX MNXR104655.
- ATP [cytosol] + H2O [cytosol] + Taurine [extracellular space] -> ADP [cytosol] + H+ [cytosol] + Phosphate [cytosol] + Taurine [cytosol]. Taurine transport via ABC system (EC 3.6.3.36), encoded by CS_bin_14_GM000162 or (CS_bin_14_GM000446 and CS_bin_14_GM000447). Rhea 14613, 14614; MetaNetX MNXR104732.
- ATP [cytosol] + H2O [cytosol] + Thiamin [extracellular space] -> ADP [cytosol] + H+ [cytosol] + Phosphate [cytosol] + Thiamin [cytosol]. Thiamine transport via ABC system, encoded by CS_bin_14_GM000982. MetaNetX MNXR138862.
- H+ [extracellular space] + L-Threonine [extracellular space] -> H+ [cytosol] + L-Threonine [cytosol]. L threonine reversible transport via proton symport, no gene assigned. Rhea 28883, 28884; MetaNetX MNXR104850.
- H+ [extracellular space] + L-Tryptophan [extracellular space] -> H+ [cytosol] + L-Tryptophan [cytosol]. L tryptophan reversible transport via proton symport, no gene assigned. Rhea 28879, 28880; MetaNetX MNXR104950.
- ATP [cytosol] + H2O [cytosol] + Thiosulfate [extracellular space] -> ADP [cytosol] + H+ [cytosol] + Phosphate [cytosol] + Thiosulfate [cytosol]. Thiosulfate transport via ABC system (EC 3.6.3.25), encoded by CS_bin_14_GM000713 or (CS_bin_14_GM000363 and CS_bin_14_GM000364) or (CS_bin_14_GM000363 and CS_bin_14_GM000716) or (CS_bin_14_GM000364 and CS_bin_14_GM000717) or (CS_bin_14_GM000716 and CS_bin_14_GM000717). Rhea 29871, 29872; MetaNetX MNXR104964.
- H+ [extracellular space] + L-Tyrosine [extracellular space] -> H+ [cytosol] + L-Tyrosine [cytosol]. L tyrosine reversible transport via proton symport, no gene assigned. Rhea 28875, 28876; MetaNetX MNXR105003.
- H+ [extracellular space] + UMP [extracellular space] -> H+ [cytosol] + UMP [cytosol]. UMP transport in via proton symport, no gene assigned. MetaNetX MNXR105126.
- H+ [extracellular space] + Uracil [extracellular space] -> H+ [cytosol] + Uracil [cytosol]. Uracil transport in via proton symport, encoded by CS_bin_14_GM000036. Rhea 29239, 29240; MetaNetX MNXR105148.
- ATP [cytosol] + H2O [cytosol] + L-Valine [extracellular space] -> ADP [cytosol] + H+ [cytosol] + Phosphate [cytosol] + L-Valine [cytosol]. L-valine transport via ABC system, encoded by CS_bin_14_GM001121 or CS_bin_14_GM001369 or (CS_bin_14_GM000054 and CS_bin_14_GM000520 and CS_bin_14_GM000521 and CS_bin_14_GM000522 and CS_bin_14_GM000788). Rhea 29803, 29804; MetaNetX MNXR105187.
- ATP [cytosol] + H2O [cytosol] + Zinc [extracellular space] -> ADP [cytosol] + H+ [cytosol] + Phosphate [cytosol] + Zinc [cytosol]. Zinc transport via ABC system (EC 3.6.3.5), encoded by CS_bin_14_GM000279. Rhea 29795, 29796; MetaNetX MNXR105281.
- Co2+ [cytosol] <-> Co2+ [extracellular space]. Cobalt (Co+2) transport via diffusion (extracellular to cytoplasm), encoded by CS_bin_14_GM001047. Rhea 28578, 28579; MetaNetX MNXR96821.
- ATP [cytosol] + Co2+ [extracellular space] + H2O [cytosol] -> ADP [cytosol] + Co2+ [cytosol] + H+ [cytosol] + Phosphate [cytosol]. Cobalt transport via ABC system, encoded by CS_bin_14_GM000027 or CS_bin_14_GM000982 or (CS_bin_14_GM001226 and CS_bin_14_GM001227 and CS_bin_14_GM001228). Rhea 32779, 32780; MetaNetX MNXR96862.
Boundary reactions, extracellular space, both ways: Methanethiol; Coenzyme A; Chloride.
Boundary reactions, cytosol, leaves the system: Staphyloferrin B.